Pelethenecus_faecipullorum_corn_gapFilled_adapted (ParkinsonLab/Chicken_microbiome): cyanide degradation
Organism: an organism or community that the file does not name
3 reactions and 1 gene.

- HCN + Cysteine <-> H+ + H2S + L-3-Cyanoalanine in the cytosol. Cysteine hydrogen-sulfide-lyase (adding HCN) (EC 4.4.1.9), encoded by k141_111_11026_10130. KEGG R02846, R03524; MetaNetX MNXR107771.
- L-Cysteine + HCN -> H+ + H2S + L-3-Cyanoalanine in the cytosol. L-cysteine hydrogen-sulfide-lyase (adding HCN) (EC 4.4.1.9), encoded by k141_111_11026_10130. KEGG R02846, R03524; MetaNetX MNXR107771.
- HCN + D-Cysteine -> H+ + H2S + L-3-Cyanoalanine in the cytosol. Cysteine hydrogen-sulfide-lyase (adding HCN) (EC 4.4.1.9), encoded by k141_111_11026_10130.